A KEGG organism pathway
Organism: Pseudobacter ginsenosidimutans (Prokaryotes > Bacteria > Bacteroidota > Pseudobacter) (part 1 of 2)
The steps and any description are KEGG's general ones. This genome's genes are matched to them by orthology.

Reaction sequence 1
1) beta-D-Glucose 6-phosphate <=> D-Glucono-1,5-lactone 6-phosphate. beta-D-Glucose 6-phosphate + NADP+ <=> D-Glucono-1,5-lactone 6-phosphate + NADPH + H+ (R02736, EC 1.1.1.363, 1.1.1.49). Catalysed by glucose-6-phosphate 1-dehydrogenase: FSB84_05930, zwf (FSB84_20215). Alternatively: beta-D-Glucose 6-phosphate + NAD+ <=> D-Glucono-1,5-lactone 6-phosphate + NADH + H+ (R10907, EC 1.1.1.363). Catalysed by glucose-6-phosphate 1-dehydrogenase: FSB84_05930, zwf.
2) D-Glucono-1,5-lactone 6-phosphate <=> 6-Phospho-D-gluconate. D-Glucono-1,5-lactone 6-phosphate + H2O <=> 6-Phospho-D-gluconate (R02035, EC 3.1.1.31). Catalysed by 6-phosphogluconolactonase: pgl (FSB84_05935); 6-phosphogluconolactonase: FSB84_25455.
3) 6-Phospho-D-gluconate <=> D-Ribulose 5-phosphate. 6-Phospho-D-gluconate + NADP+ <=> D-Ribulose 5-phosphate + CO2 + NADPH + H+ (R01528, EC 1.1.1.44). Catalysed by 6-phosphogluconate dehydrogenase: gndA (FSB84_05925). Alternatively: 6-Phospho-D-gluconate + NAD+ <=> D-Ribulose 5-phosphate + CO2 + NADH + H+ (R10221, EC 1.1.1.343). Catalysed by 6-phosphogluconate dehydrogenase: gndA.
4) D-Ribulose 5-phosphate <=> D-Xylulose 5-phosphate (R01529, EC 5.1.3.1). Catalysed by ribulose-phosphate 3-epimerase: FSB84_28715.
5) From the product of step 3: D-Ribulose 5-phosphate <=> D-Ribose 5-phosphate. D-Ribose 5-phosphate <=> D-Ribulose 5-phosphate (R01056, EC 5.3.1.6). Catalysed by ribose 5-phosphate isomerase A: rpiA (FSB84_02245); ribose 5-phosphate isomerase B: rpiB (FSB84_05605).
6) D-Ribose 5-phosphate + D-Xylulose 5-phosphate <=> Sedoheptulose 7-phosphate + D-Glyceraldehyde 3-phosphate. Sedoheptulose 7-phosphate + D-Glyceraldehyde 3-phosphate <=> D-Ribose 5-phosphate + D-Xylulose 5-phosphate (R01641, EC 2.2.1.1). Catalysed by transketolase: FSB84_04040, FSB84_09295.
7) Sedoheptulose 7-phosphate + D-Glyceraldehyde 3-phosphate <=> D-Erythrose 4-phosphate + D-Fructose 6-phosphate (R08575, EC 2.2.1.2). Catalysed by transaldolase: fsa (FSB84_15430).
8) D-Erythrose 4-phosphate + D-Xylulose 5-phosphate <=> D-Fructose 6-phosphate + D-Glyceraldehyde 3-phosphate. D-Fructose 6-phosphate + D-Glyceraldehyde 3-phosphate <=> D-Erythrose 4-phosphate + D-Xylulose 5-phosphate (R01067, EC 2.2.1.1). Catalysed by transketolase: FSB84_04040, FSB84_09295.
9) D-Fructose 6-phosphate <=> alpha-D-Glucose 6-phosphate. alpha-D-Glucose 6-phosphate <=> D-Fructose 6-phosphate (R13199, EC 5.3.1.9). Catalysed by glucose-6-phosphate isomerase: FSB84_26365; glucose-6-phosphate isomerase, archaeal: FSB84_00590, FSB84_00605.
10) alpha-D-Glucose 6-phosphate <=> beta-D-Glucose 6-phosphate (R02739, EC 5.3.1.9). Catalysed by glucose-6-phosphate isomerase: FSB84_26365; glucose-6-phosphate isomerase, archaeal: FSB84_00590, FSB84_00605.

Reaction sequence 2
1) D-Galacturonate <=> D-Tagaturonate (R01983, EC 5.3.1.12). Catalysed by glucuronate isomerase: uxaC (FSB84_14230).
2) D-Tagaturonate <=> D-Altronate. D-Altronate + NAD+ <=> D-Tagaturonate + NADH + H+ (R02555, EC 1.1.1.58). Catalysed by tagaturonate reductase: FSB84_14225, FSB84_17450.
3) D-Altronate <=> 2-Dehydro-3-deoxy-D-gluconate. D-Altronate <=> 2-Dehydro-3-deoxy-D-gluconate + H2O (R01540, EC 4.2.1.7). Catalysed by altronate hydrolase: FSB84_17455, FSB84_17735.
4) 2-Dehydro-3-deoxy-D-gluconate <=> 2-Dehydro-3-deoxy-6-phospho-D-gluconate. ATP + 2-Dehydro-3-deoxy-D-gluconate <=> ADP + 2-Dehydro-3-deoxy-6-phospho-D-gluconate (R01541, EC 2.7.1.45). Catalysed by 2-dehydro-3-deoxygluconokinase: FSB84_07165, FSB84_14245.
5) 2-Dehydro-3-deoxy-6-phospho-D-gluconate <=> Pyruvate + D-Glyceraldehyde 3-phosphate. 2-Dehydro-3-deoxy-6-phospho-D-gluconate <=> D-Glyceraldehyde 3-phosphate + Pyruvate (R05605, EC 4.1.2.14). Catalysed by 2-dehydro-3-deoxyphosphogluconate aldolase / (4S)-4-hydroxy-2-oxoglutarate aldolase: FSB84_14250.

Reaction sequence 3
1) Phosphoenolpyruvate + CO2 <=> Oxaloacetate. Orthophosphate + Oxaloacetate <=> H2O + Phosphoenolpyruvate + CO2 (R00345, EC 4.1.1.31). Catalysed by phosphoenolpyruvate carboxylase: FSB84_01560.
2) Oxaloacetate <=> (S)-Malate. (S)-Malate + NAD+ <=> Oxaloacetate + NADH + H+ (R00342, EC 1.1.1.37). Catalysed by malate dehydrogenase: mdh (FSB84_13370).

Reaction sequence 4 (genes listed for only part of it)
1) Acetyl-CoA <=> Pyruvate. 2 Reduced ferredoxin + Acetyl-CoA + CO2 + 2 H+ <=> 2 Oxidized ferredoxin + Pyruvate + CoA (R01196, EC 1.2.7.11). Catalysed by 2-oxoglutarate/2-oxoacid ferredoxin oxidoreductase subunit alpha: FSB84_05045; 2-oxoglutarate/2-oxoacid ferredoxin oxidoreductase subunit beta: FSB84_05765.
2) Pyruvate <=> Phosphoenolpyruvate. ATP + Pyruvate + H2O <=> AMP + Phosphoenolpyruvate + Orthophosphate (R00199, EC 2.7.9.2). Catalysed by pyruvate, water dikinase: ppsA (FSB84_30010).
3) Phosphoenolpyruvate <=> Oxaloacetate. Reaction R00345 (FSB84_01560), as in step 1 of reaction sequence 3.
4) Oxaloacetate <=> (S)-Malate. Reaction R00342 (mdh), as in step 2 of reaction sequence 3.
5) (S)-Malate <=> Fumarate. (S)-Malate <=> Fumarate + H2O (R01082, EC 4.2.1.2). Catalysed by fumarate hydratase, class II: fumC (FSB84_03845).
6) Fumarate <=> Succinate. Quinone + Succinate <=> Hydroquinone + Fumarate (R02164, EC 1.3.5.1). Catalysed by succinate dehydrogenase flavoprotein subunit: FSB84_19325; succinate dehydrogenase iron-sulfur subunit: FSB84_19330.
7) Succinate <=> Succinyl-CoA. ATP + Succinate + CoA <=> ADP + Orthophosphate + Succinyl-CoA (R00405, EC 6.2.1.5). Catalysed by succinyl-CoA synthetase alpha subunit: sucD (FSB84_01375); succinyl-CoA synthetase beta subunit: sucC (FSB84_18000).
8) Succinyl-CoA <=> 2-Oxoglutarate. 2 Reduced ferredoxin + Succinyl-CoA + CO2 + 2 H+ <=> 2 Oxidized ferredoxin + 2-Oxoglutarate + CoA (R01197, EC 1.2.7.11, 1.2.7.3). Catalysed by 2-oxoglutarate/2-oxoacid ferredoxin oxidoreductase subunit alpha: FSB84_05045; 2-oxoglutarate/2-oxoacid ferredoxin oxidoreductase subunit beta: FSB84_05765.
9) 2-Oxoglutarate <=> Isocitrate. Isocitrate + NADP+ <=> 2-Oxoglutarate + CO2 + NADPH + H+ (R00267, EC 1.1.1.42). Catalysed by isocitrate dehydrogenase: FSB84_04130, FSB84_13715.
10) Isocitrate <=> cis-Aconitate. Isocitrate <=> cis-Aconitate + H2O (R01900, EC 4.2.1.3). Catalysed by aconitate hydratase: FSB84_13620.
11) cis-Aconitate <=> Citrate. Citrate <=> cis-Aconitate + H2O (R01325, EC 4.2.1.3). Catalysed by aconitate hydratase: FSB84_13620.
12) Citrate <=> (3S)-Citryl-CoA. Reaction R01322. No gene is listed for this step.
13) (3S)-Citryl-CoA <=> Oxaloacetate + Acetyl-CoA. Reaction R00354. No gene is listed for this step.

Reaction sequence 5 (genes listed for only part of it)
1) CO2 + D-Ribulose 1,5-bisphosphate <=> 3-Phospho-D-glycerate. Reaction R00024. No gene is listed for this step.
2) 3-Phospho-D-glycerate <=> 3-Phospho-D-glyceroyl phosphate. ATP + 3-Phospho-D-glycerate <=> ADP + 3-Phospho-D-glyceroyl phosphate (R01512, EC 2.7.2.3). Catalysed by phosphoglycerate kinase: FSB84_02035.
3) 3-Phospho-D-glyceroyl phosphate <=> D-Glyceraldehyde 3-phosphate. D-Glyceraldehyde 3-phosphate + Orthophosphate + NAD+ <=> 3-Phospho-D-glyceroyl phosphate + NADH + H+ (R01061, EC 1.2.1.12). Catalysed by glyceraldehyde 3-phosphate dehydrogenase (phosphorylating): gap (FSB84_02040), FSB84_15480.
4) D-Glyceraldehyde 3-phosphate <=> Glycerone phosphate (R01015, EC 5.3.1.1). Catalysed by triosephosphate isomerase (TIM): FSB84_22200.
5) D-Glyceraldehyde 3-phosphate + Glycerone phosphate <=> D-Fructose 1,6-bisphosphate. D-Fructose 1,6-bisphosphate <=> Glycerone phosphate + D-Glyceraldehyde 3-phosphate (R01068, EC 4.1.2.13). Catalysed by fructose-bisphosphate aldolase, class II: fbaA (FSB84_28885); fructose-bisphosphate aldolase, class I: FSB84_28890.
6) D-Fructose 1,6-bisphosphate <=> D-Fructose 6-phosphate. D-Fructose 1,6-bisphosphate + H2O <=> D-Fructose 6-phosphate + Orthophosphate (R00762, EC 3.1.3.11). Catalysed by fructose-1,6-bisphosphatase I: FSB84_25905.
7) D-Fructose 6-phosphate + D-Glyceraldehyde 3-phosphate <=> D-Erythrose 4-phosphate + D-Xylulose 5-phosphate. Reaction R01067 (FSB84_04040, FSB84_09295), as in step 8 of reaction sequence 1.
8) D-Erythrose 4-phosphate + Glycerone phosphate <=> Sedoheptulose 1,7-bisphosphate. Sedoheptulose 1,7-bisphosphate <=> Glycerone phosphate + D-Erythrose 4-phosphate (R01829, EC 4.1.2.13). Catalysed by fructose-bisphosphate aldolase, class II: fbaA; fructose-bisphosphate aldolase, class I: FSB84_28890.
9) From the product of step 7: D-Erythrose 4-phosphate + D-Fructose 6-phosphate <=> Sedoheptulose 7-phosphate + D-Glyceraldehyde 3-phosphate. Reaction R08575 (fsa), as in step 7 of reaction sequence 1.
10) From the product of step 8: Sedoheptulose 1,7-bisphosphate <=> Sedoheptulose 7-phosphate. Reaction R01845. No gene is listed for this step.
11) Sedoheptulose 7-phosphate + D-Glyceraldehyde 3-phosphate <=> D-Ribose 5-phosphate + D-Xylulose 5-phosphate. Reaction R01641 (FSB84_04040, FSB84_09295), as in step 6 of reaction sequence 1.
12) D-Ribose 5-phosphate <=> D-Ribulose 5-phosphate. Reaction R01056 (rpiA, rpiB), as in step 5 of reaction sequence 1.
13) From the product of step 11: D-Xylulose 5-phosphate <=> D-Ribulose 5-phosphate. Reaction R01529 (FSB84_28715), as in step 4 of reaction sequence 1.
14) D-Ribulose 5-phosphate <=> D-Ribulose 1,5-bisphosphate. Reaction R01523. No gene is listed for this step.

Reaction sequence 6 (genes listed for only part of it)
1) Oxaloacetate + Propanoyl-CoA <=> 2-Methylcitrate. Reaction R00931. No gene is listed for this step.
2) 2-Methylcitrate <=> 2-Methyl-trans-aconitate. Reaction R11263. No gene is listed for this step.
3) 2-Methyl-trans-aconitate <=> (Z)-But-2-ene-1,2,3-tricarboxylate. Reaction R11264. No gene is listed for this step.
4) (Z)-But-2-ene-1,2,3-tricarboxylate <=> (2S,3R)-3-Hydroxybutane-1,2,3-tricarboxylate. (2S,3R)-3-Hydroxybutane-1,2,3-tricarboxylate <=> (Z)-But-2-ene-1,2,3-tricarboxylate + H2O (R04425, EC 4.2.1.99). Catalysed by aconitate hydratase A / 2-methylisocitrate dehydratase: FSB84_13620.
5) (2S,3R)-3-Hydroxybutane-1,2,3-tricarboxylate <=> Succinate. (2S,3R)-3-Hydroxybutane-1,2,3-tricarboxylate <=> Pyruvate + Succinate (R00409, EC 4.1.3.30). Catalysed by isocitrate/methylisocitrate lyase: aceA (FSB84_02675).
6) Succinate <=> Fumarate. Reaction R02164 (FSB84_19325, FSB84_19330), as in step 6 of reaction sequence 4.
7) Fumarate <=> (S)-Malate. Reaction R01082 (fumC), as in step 5 of reaction sequence 4.
8) (S)-Malate <=> Oxaloacetate. Reaction R00342 (mdh), as in step 2 of reaction sequence 3. Alternatively: (S)-Malate + Quinone <=> Oxaloacetate + Hydroquinone (R00361, EC 1.1.5.4). Catalysed by malate dehydrogenase (quinone): mqo (FSB84_10625).

Reaction sequence 7 (genes listed for only part of it)
1) Phosphoenolpyruvate <=> (2R)-O-Phospho-3-sulfolactate. (2R)-O-Phospho-3-sulfolactate <=> Sulfite + Phosphoenolpyruvate (R07476, EC 4.4.1.19). Catalysed by phosphosulfolactate synthase: FSB84_29760.
2) (2R)-O-Phospho-3-sulfolactate <=> (2R)-3-Sulfolactate. (2R)-O-Phospho-3-sulfolactate + H2O <=> (2R)-3-Sulfolactate + Orthophosphate (R05789, EC 3.1.3.71). Catalysed by 2-phosphosulfolactate phosphatase: FSB84_06975.
3) (2R)-3-Sulfolactate <=> 3-Sulfopyruvate. (2R)-3-Sulfolactate + NAD+ <=> 3-Sulfopyruvate + NADH + H+ (R07136, EC 1.1.1.37). Catalysed by malate dehydrogenase: mdh.
4) 3-Sulfopyruvate <=> Sulfoacetaldehyde. Reaction R05774. No gene is listed for this step.
5) Sulfoacetaldehyde <=> Coenzyme M. Reaction R09153. No gene is listed for this step.

Reaction sequence 8 (genes listed for only part of it)
1) Sulfate <=> Adenylyl sulfate. ATP + Sulfate <=> Diphosphate + Adenylyl sulfate (R00529, EC 2.7.7.4). Catalysed by sulfate adenylyltransferase subunit 1: FSB84_03635; sulfate adenylyltransferase subunit 2: cysD (FSB84_03640).
2) Adenylyl sulfate <=> 3'-Phosphoadenylyl sulfate. Reaction R00509. No gene is listed for this step.
3) 3'-Phosphoadenylyl sulfate <=> Sulfite. Thioredoxin + 3'-Phosphoadenylyl sulfate <=> Thioredoxin disulfide + Sulfite + Adenosine 3',5'-bisphosphate (R02021, EC 1.8.4.8). Catalysed by phosphoadenosine phosphosulfate reductase: FSB84_03645.
4) Sulfite <=> Hydrogen sulfide. Hydrogen sulfide + 3 NADP+ + 3 H2O <=> Sulfite + 3 NADPH + 3 H+ (R00858, EC 1.8.1.2). Catalysed by sulfite reductase (NADPH) flavoprotein alpha-component: FSB84_03620; sulfite reductase (NADPH) hemoprotein beta-component: cysI (FSB84_03615).

Further reactions
  Acetyl-CoA <=> Malonyl-CoA. ATP + Acetyl-CoA + HCO3- <=> ADP + Orthophosphate + Malonyl-CoA (R00742, EC 6.4.1.2). Catalysed by acetyl-CoA carboxylase, biotin carboxylase subunit: accC (FSB84_13410); acetyl-CoA carboxylase carboxyl transferase subunit alpha: FSB84_00255; acetyl-CoA carboxylase carboxyl transferase subunit beta: FSB84_19315; acetyl-CoA carboxylase biotin carboxyl carrier protein: accB (FSB84_13405).
  (S)-Methylmalonyl-CoA <=> (R)-Methylmalonyl-CoA. (R)-Methylmalonyl-CoA <=> (S)-Methylmalonyl-CoA (R02765, EC 5.1.99.1). Catalysed by methylmalonyl-CoA/ethylmalonyl-CoA epimerase: mce (FSB84_03890).
  (R)-Methylmalonyl-CoA <=> Succinyl-CoA (R00833, EC 5.4.99.2). Catalysed by methylmalonyl-CoA mutase, N-terminal domain: FSB84_27990; methylmalonyl-CoA mutase, C-terminal domain: FSB84_03810.
  (S)-3-Hydroxybutanoyl-CoA <=> Acetoacetyl-CoA. (S)-3-Hydroxybutanoyl-CoA + NAD+ <=> Acetoacetyl-CoA + NADH + H+ (R01975, EC 1.1.1.35). Catalysed by 3-hydroxyacyl-CoA dehydrogenase: FSB84_11965.
  Acetoacetyl-CoA <=> Acetyl-CoA. 2 Acetyl-CoA <=> CoA + Acetoacetyl-CoA (R00238, EC 2.3.1.16, 2.3.1.9). Catalysed by acetyl-CoA C-acetyltransferase: FSB84_21590; acetyl-CoA acyltransferase: FSB84_10965.
  Catechol <=> 2-Hydroxymuconate semialdehyde. Catechol + Oxygen <=> 2-Hydroxymuconate semialdehyde (R00816, EC 1.13.11.2). Catalysed by catechol 2,3-dioxygenase: FSB84_19335.
  2-Hydroxymuconate semialdehyde <=> 2-Hydroxymuconate. 2-Hydroxymuconate semialdehyde + NAD+ + H2O <=> 2-Hydroxymuconate + NADH + H+ (R02762, EC 1.2.1.85). Catalysed by aminomuconate-semialdehyde/2-hydroxymuconate-6-semialdehyde dehydrogenase: FSB84_28995.
  4-Methylcatechol <=> 2-Hydroxy-5-methyl-cis,cis-muconic semialdehyde. 4-Methylcatechol + Oxygen <=> 2-Hydroxy-5-methyl-cis,cis-muconic semialdehyde (R05295, EC 1.13.11.2). Catalysed by catechol 2,3-dioxygenase: FSB84_19335.
  2-Hydroxy-5-methyl-cis,cis-muconic semialdehyde <=> 2-Hydroxy-5-methyl-cis,cis-muconate. 2-Hydroxy-5-methyl-cis,cis-muconic semialdehyde + NAD+ + H2O <=> 2-Hydroxy-5-methyl-cis,cis-muconate + NADH + H+ (R05353, EC 1.2.1.85). Catalysed by aminomuconate-semialdehyde/2-hydroxymuconate-6-semialdehyde dehydrogenase: FSB84_28995.
  (2S)-Ethylmalonyl-CoA <=> (2R)-Ethylmalonyl-CoA (R09979, EC 5.1.99.1). Catalysed by methylmalonyl-CoA/ethylmalonyl-CoA epimerase: mce.
  Oxaloacetate + Acetyl-CoA <=> Citrate. Citrate + CoA <=> Acetyl-CoA + H2O + Oxaloacetate (R00351, EC 2.3.3.1). Catalysed by citrate synthase: FSB84_11480.
  Isocitrate <=> Oxalosuccinate. Isocitrate + NADP+ <=> Oxalosuccinate + NADPH + H+ (R01899, EC 1.1.1.42). Catalysed by isocitrate dehydrogenase: FSB84_04130, FSB84_13715.
  Oxalosuccinate <=> 2-Oxoglutarate. Oxalosuccinate <=> 2-Oxoglutarate + CO2 (R00268, EC 1.1.1.42). Catalysed by isocitrate dehydrogenase: FSB84_04130, FSB84_13715.
  2-Oxoglutarate <=> L-Glutamate. L-Glutamate + NADP+ + H2O <=> 2-Oxoglutarate + Ammonia + NADPH + H+ (R00248, EC 1.4.1.13, 1.4.1.3). Catalysed by glutamate dehydrogenase (NAD(P)+): FSB84_00985; glutamate synthase (NADPH) large chain: gltB (FSB84_01590); glutamate synthase (NADPH) small chain: FSB84_01585.
  Glutaryl-CoA <=> Crotonoyl-CoA. Glutaryl-CoA + Electron-transferring flavoprotein <=> Crotonoyl-CoA + Reduced electron-transferring flavoprotein + CO2 (R02488, EC 1.3.8.6). Catalysed by glutaryl-CoA dehydrogenase: FSB84_28955.
  Glycine <=> L-Serine. 5,10-Methylenetetrahydrofolate + Glycine + H2O <=> Tetrahydrofolate + L-Serine (R00945, EC 2.1.2.1). Catalysed by glycine hydroxymethyltransferase: FSB84_12090.
  D-Glycerate <=> 2-Phospho-D-glycerate. D-Glycerate + ATP <=> 2-Phospho-D-glycerate + ADP (R08572, EC 2.7.1.165). Catalysed by glycerate 2-kinase: FSB84_05420.
  2-Phospho-D-glycerate <=> Phosphoenolpyruvate. 2-Phospho-D-glycerate <=> Phosphoenolpyruvate + H2O (R00658, EC 4.2.1.11). Catalysed by enolase 1/2/3: FSB84_05090.
  Phenylacetyl-CoA <=> 2-(1,2-Epoxy-1,2-dihydrophenyl)acetyl-CoA. Phenylacetyl-CoA + Oxygen + NADPH + H+ <=> 2-(1,2-Epoxy-1,2-dihydrophenyl)acetyl-CoA + H2O + NADP+ (R09838, EC 1.14.13.149). Catalysed by ring-1,2-phenylacetyl-CoA epoxidase subunit PaaA: paaA (FSB84_08020); ring-1,2-phenylacetyl-CoA epoxidase subunit PaaB: FSB84_08015; ring-1,2-phenylacetyl-CoA epoxidase subunit PaaC: paaC (FSB84_08010); ring-1,2-phenylacetyl-CoA epoxidase subunit PaaD: paaJ (FSB84_08005).
  2-(1,2-Epoxy-1,2-dihydrophenyl)acetyl-CoA <=> 2-Oxepin-2(3H)-ylideneacetyl-CoA (R09837, EC 5.3.3.18). Catalysed by 2-(1,2-epoxy-1,2-dihydrophenyl)acetyl-CoA isomerase: FSB84_08000.
  2-Oxepin-2(3H)-ylideneacetyl-CoA <=> 3-Oxo-5,6-dehydrosuberyl-CoA semialdehyde. 2-Oxepin-2(3H)-ylideneacetyl-CoA + H2O <=> 3-Oxo-5,6-dehydrosuberyl-CoA semialdehyde (R09836, EC 3.3.2.12). Catalysed by oxepin-CoA hydrolase / 3-oxo-5,6-dehydrosuberyl-CoA semialdehyde dehydrogenase: paaZ (FSB84_07860).
  3-Oxo-5,6-dehydrosuberyl-CoA semialdehyde <=> 3-Oxo-5,6-dehydrosuberyl-CoA. 3-Oxo-5,6-dehydrosuberyl-CoA semialdehyde + NADP+ + H2O <=> 3-Oxo-5,6-dehydrosuberyl-CoA + NADPH + H+ (R09820, EC 1.2.1.91). Catalysed by oxepin-CoA hydrolase / 3-oxo-5,6-dehydrosuberyl-CoA semialdehyde dehydrogenase: paaZ.
  3-Oxo-5,6-dehydrosuberyl-CoA <=> 5-Carboxy-2-pentenoyl-CoA. 3-Oxo-5,6-dehydrosuberyl-CoA + CoA <=> 5-Carboxy-2-pentenoyl-CoA + Acetyl-CoA (R09839, EC 2.3.1.223). Catalysed by 2-(1,2-epoxy-1,2-dihydrophenyl)acetyl-CoA isomerase: FSB84_08000.
  (3S)-3-Hydroxyadipyl-CoA <=> 3-Oxoadipyl-CoA. (3S)-3-Hydroxyadipyl-CoA + NAD+ <=> 3-Oxoadipyl-CoA + NADH + H+ (R06941, EC 1.1.1.157). Catalysed by 3-hydroxybutyryl-CoA dehydrogenase: FSB84_05190, FSB84_05295, FSB84_29040, FSB84_30405.
  3-Oxoadipyl-CoA <=> Succinyl-CoA. Succinyl-CoA + Acetyl-CoA <=> CoA + 3-Oxoadipyl-CoA (R00829, EC 2.3.1.16). Catalysed by acetyl-CoA acyltransferase: FSB84_10965.
  Coenzyme M 7-mercaptoheptanoylthreonine-phosphate heterodisulfide <=> Coenzyme B + Coenzyme M. Coenzyme M 7-mercaptoheptanoylthreonine-phosphate heterodisulfide + Dihydromethanophenazine <=> Coenzyme B + Coenzyme M + Methanophenazine (R04540, EC 1.8.98.1). Catalysed by heterodisulfide reductase subunit D: FSB84_26060.
  Acetate <=> Acetyl-CoA. ATP + Acetate + CoA <=> AMP + Diphosphate + Acetyl-CoA (R00235, EC 6.2.1.1). Catalysed by acetyl-CoA synthetase: acs (FSB84_05130).
  10-Formyltetrahydrofolate <=> 5,10-Methenyltetrahydrofolate. 5,10-Methenyltetrahydrofolate + H2O <=> 10-Formyltetrahydrofolate + H+ (R01655, EC 3.5.4.9). Catalysed by methylenetetrahydrofolate dehydrogenase (NADP+) / methenyltetrahydrofolate cyclohydrolase: folD (FSB84_01675).
  5,10-Methenyltetrahydrofolate <=> 5,10-Methylenetetrahydrofolate. 5,10-Methylenetetrahydrofolate + NADP+ <=> 5,10-Methenyltetrahydrofolate + NADPH (R01220, EC 1.5.1.5). Catalysed by methylenetetrahydrofolate dehydrogenase (NADP+) / methenyltetrahydrofolate cyclohydrolase: folD.
  5,10-Methylenetetrahydrofolate <=> 5-Methyltetrahydrofolate. 5-Methyltetrahydrofolate + NAD+ <=> 5,10-Methylenetetrahydrofolate + NADH + H+ (R07168, EC 1.5.1.54). Catalysed by methylenetetrahydrofolate reductase (NADH): FSB84_07830.
  D-Galactonate <=> 2-Dehydro-3-deoxy-D-galactonate. D-Galactonate <=> 2-Dehydro-3-deoxy-D-galactonate + H2O (R03033, EC 4.2.1.6). Catalysed by galactonate dehydratase: FSB84_27195.
  L-Aspartate <=> 4-Phospho-L-aspartate. ATP + L-Aspartate <=> ADP + 4-Phospho-L-aspartate (R00480, EC 2.7.2.4). Catalysed by aspartate kinase: FSB84_25910; bifunctional aspartokinase / homoserine dehydrogenase 1: thrA (FSB84_01555).
  4-Phospho-L-aspartate <=> L-Aspartate 4-semialdehyde. L-Aspartate 4-semialdehyde + Orthophosphate + NADP+ <=> 4-Phospho-L-aspartate + NADPH + H+ (R02291, EC 1.2.1.11). Catalysed by aspartate-semialdehyde dehydrogenase: FSB84_08050.
  5-Carboxymethyl-2-hydroxymuconate <=> 5-Carboxy-2-oxohept-3-enedioate (R04379, EC 5.3.3.10). Catalysed by 5-carboxymethyl-2-hydroxymuconate isomerase: FSB84_21095.
  D-Fructose 6-phosphate <=> D-Fructose 1,6-bisphosphate. ATP + D-Fructose 6-phosphate <=> ADP + D-Fructose 1,6-bisphosphate (R00756, EC 2.7.1.11). Catalysed by 6-phosphofructokinase 1: pfkA (FSB84_17815).
  Oxaloacetate <=> Phosphoenolpyruvate. ATP + Oxaloacetate <=> ADP + Phosphoenolpyruvate + CO2 (R00341, EC 4.1.1.49). Catalysed by phosphoenolpyruvate carboxykinase (ATP): pckA (FSB84_11405).
  (S)-Malate <=> Pyruvate + CO2. (S)-Malate + NADP+ <=> Pyruvate + CO2 + NADPH + H+ (R00216, EC 1.1.1.40). Catalysed by malate dehydrogenase (oxaloacetate-decarboxylating)(NADP+): FSB84_01360.

The pathway described above: Microbial metabolism in diverse environments - Pseudobacter ginsenosidimutans
KEGG pathway pgo01120
Class: Pathway map
